One subsystem of SRR9220241.asm1 (Gibbons-Lab/2021_microbiome_course_data), a genome-scale metabolic model of an organism or community that the file does not name: 11 reactions and 10 genes.
The model file names no subsystems; reactions are grouped by the subsystem or pathway that their identifiers have in BiGG, VMH, KEGG or MetaCyc, so a group may be only a fragment of its pathway.

reaction | equation | compartment | EC | gene rule | PMID
Beta-glucosidase | Cellobiose + H2O ⇌ 2 D-Glucose | cytosol | 3.2.1.21, 3.2.1.74 | k141_9_232 or k141_9_236 | -
Maltose 6  phosphate glucosidase | H2O + Maltose 6'-phosphate ⇌ D-Glucose 6-phosphate + D-Glucose | cytosol | 3.2.1.122 | - | -
FFSD_2 | H2O + Sucrose 6-phosphate → Beta-D-fructose + D-Glucose 6-phosphate | cytosol | - | k141_9_190 | -
RXN-12960 | ATP + Maltose ⇌ ADP + H+ + Alpha-maltose 1-phosphate | cytosol | - | k141_8_32 | -
Maltosyltransferase  4 units specific | 2 Alpha-maltose 1-phosphate → Glycogen 4 units linear glucan + 2 Phosphate | cytosol | - | k141_16_68 | -
1 4 alpha glucan branching enzyme  glyg4n   bglyg4n | Glycogen 4 units linear glucan → Branching glycogen 4 units | cytosol | - | k141_0_227 | -
Glycogen debranching enzyme  bglyg4n   glyg4n | Branching glycogen 4 units → Glycogen 4 units linear glucan | cytosol | - | k141_0_245 | -
Isoamylase | Branching glycogen 4 units + H2O → Maltotetraose | cytosol | - | k141_0_245 | -
Alpha glucosidase | H2O + Maltose → 2 D-Glucose | cytosol | 3.2.1.20 | k141_12_5 or k141_8_32 | -
MNXR86162 | Maltose + Phosphate → H2O + Maltose 6'-phosphate | cytosol | - | k141_18_50 | -
PGMT_2 | Beta D Glucose 1 phosphate → D-Glucose 6-phosphate | cytosol | - | k141_0_498 | -

Genes: k141_9_232, k141_9_236, k141_9_190, k141_0_227, k141_0_245, k141_8_32, k141_12_5, k141_16_68, k141_18_50, k141_0_498

Subsystem: Starch and sucrose metabolism